Reactions with no subsystem in an organism or community that the file does not name (part 2 of 15)
Subsystem of Model Exported from COBRA Toolbox (maranasgroup/iPotri3463), a genome-scale metabolic model of an organism or community that the file does not name. It holds 2054 reactions and 3018 genes.

134. saccharopine dehydrogenase (NAD, L-lysine-forming) (EC-1.5.1.7)
   H2O + NAD + L-saccharopine <-> H + 2-oxoglutarate + NADH + L-lysine  (unknownCompartment1)
   Genes: COBRAProtein1346 or COBRAProtein1345

135. valine transaminase (EC-2.6.1.42)
   2-oxoglutarate + L-valine <-> L-glutamate + 3-methyl-2-oxobutanoate  (unknownCompartment1)
   Genes: COBRAProtein1478 or COBRAProtein1038 or COBRAProtein1871 or COBRAProtein506 or COBRAProtein507 or COBRAProtein1872

136. 3-methyl-2-oxobutanoate dehydrogenase (EC-1.2.4.4)
   H + 3-methyl-2-oxobutanoate + an apo BCAA dehydrogenase E2 protein N6-lipoyl-L-lysine -> CO2 + an apo BCAA dehydrogenase E2 protein N6-S-2-methylpropanoyldihydrolipoyl-L-lysine  (unknownCompartment1)
   Genes: COBRAProtein474 or COBRAProtein1964 or COBRAProtein1161 or COBRAProtein1802 or COBRAProtein1067 or COBRAProtein3364 or COBRAProtein1699 or COBRAProtein826 or COBRAProtein1801

137. dihydrolipoyllysine-residue (2-methylpropanoyl)transferase (EC-2.3.1.168)
   an apo BCAA dehydrogenase E2 protein N6-dihydrolipoyl-L-lysine + isobutanoyl-CoA <-> CoA + an apo BCAA dehydrogenase E2 protein N6-S-2-methylpropanoyldihydrolipoyl-L-lysine  (unknownCompartment1)
   Genes: COBRAProtein3364 or COBRAProtein1964 or COBRAProtein1161 or COBRAProtein1801 or COBRAProtein1802 or COBRAProtein1067 or COBRAProtein1699

138. glutamate formimidoyltransferase (EC-2.1.2.5)
   a 5-formiminotetrahydrofolate + L-glutamate <-> a tetrahydrofolate + N-formimino-L-glutamate  (unknownCompartment1)
   Genes: COBRAProtein2567 or COBRAProtein2566 or COBRAProtein3322

139. formate:tetrahydropteroylpolyglutamate ligase (EC-6.3.4.3)
   ATP + a tetrahydrofolate + formate -> ADP + phosphate + an N10-formyl-tetrahydrofolate  (unknownCompartment1)
   Genes: COBRAProtein824 or COBRAProtein8

140. methenyltetrahydrofolate cyclohydrolase (EC-3.5.4.9)
   H2O + a 5,10-methenyltetrahydrofolate <-> H + an N10-formyl-tetrahydrofolate  (unknownCompartment1)
   Genes: COBRAProtein2243 or COBRAProtein544 or COBRAProtein2245 or COBRAProtein2645 or COBRAProtein1320

141. 5,10-methylenetetrahydrofolate:glycine hydroxymethyltransferase (EC-2.1.2.1)
   a tetrahydrofolate + L-serine <-> H2O + a 5,10-methylene-tetrahydrofolate + glycine  (unknownCompartment1)
   Genes: COBRAProtein1149 or COBRAProtein2179 or COBRAProtein200 or COBRAProtein3019 or COBRAProtein288 or COBRAProtein505 or COBRAProtein1600 or COBRAProtein1434 or COBRAProtein487

142. homophytochelatin synthase (EC-2.3.2)
   glutathione + homoglutathione <-> gamma-Glu-Cys-gamma-Glu-Cys-beta-Ala + glycine  (unknownCompartment1)
   Genes: COBRAProtein2742

143. gamma-Glu-Cys-gamma-Glu-Cys-beta-Ala transfer reaction
   gamma-Glu-Cys-gamma-Glu-Cys-beta-Ala (cpd_13498_c[c][L]) <-> gamma-Glu-Cys-gamma-Glu-Cys-beta-Ala (cpd_13498_er[er][L])  (unknownCompartment1)

144. homophytochelatin synthase (EC-2.3.2)
   homoglutathione + glutathione <-> gamma-Glu-Cys-gamma-Glu-Cys-beta-Ala + glycine  (unknownCompartment1)
   Genes: COBRAProtein2742

145. -
   NAD + a tetrahydrofolate + glycine <-> CO2 + NADH + ammonium + a 5,10-methylene-tetrahydrofolate  (unknownCompartment1)
   Genes: COBRAProtein2429 or COBRAProtein2845

146. flavin-dependent thymidylate synthase (EC-2.1.1.148)
   NADPH + H + a 5,10-methylene-tetrahydrofolate + dUMP -> NADP + a tetrahydrofolate + dTMP  (unknownCompartment1)

147. dTMP kinase (EC-2.7.4.12,EC-2.7.4.13,EC-2.7.4.9)
   ATP + dTMP -> ADP + dTDP  (unknownCompartment1)
   Genes: COBRAProtein301

148. dTDP transfer reaction
   dTDP (tdp_c[c][L]) <-> dTDP (tdp_er[er][L])  (unknownCompartment1)

149. dTDP kinase (EC-2.7.4.6)
   ATP + dTDP -> ADP + dTTP  (unknownCompartment1)
   Genes: COBRAProtein2853 or COBRAProtein85 or COBRAProtein84 or COBRAProtein2619 or COBRAProtein690 or COBRAProtein759 or COBRAProtein2403 or COBRAProtein526

150. dTTP transfer reaction
   dTTP (ttp_c[c][L]) <-> dTTP (ttp_er[er][L])  (unknownCompartment1)

151. dTDP kinase (EC-2.7.4.6)
   ATP + dTDP -> ADP + dTTP  (unknownCompartment1)
   Genes: COBRAProtein2853 or COBRAProtein85 or COBRAProtein84 or COBRAProtein2619 or COBRAProtein690 or COBRAProtein759 or COBRAProtein2403 or COBRAProtein526

152. dTTP transfer reaction
   dTTP (ttp_c[c][L]) <-> dTTP (ttp_g[g][L])  (unknownCompartment1)

153. dTDP transfer reaction
   dTDP (tdp_c[c][L]) <-> dTDP (tdp_g[g][L])  (unknownCompartment1)

154. dTDP kinase (EC-2.7.4.6)
   ATP + dTDP -> ADP + dTTP  (unknownCompartment1)
   Genes: COBRAProtein2853 or COBRAProtein85 or COBRAProtein84 or COBRAProtein2619 or COBRAProtein690 or COBRAProtein759 or COBRAProtein2403 or COBRAProtein526

155. 5,10-methylenetetrahydrofolate reductase (EC-1.5.1.20)
   H + NADH + a 5,10-methylene-tetrahydrofolate -> NAD + a 5-methyltetrahydrofolate  (unknownCompartment1)
   Genes: COBRAProtein2984 or COBRAProtein2985 or COBRAProtein1595

156. methionine synthase
   a 5-methyltetrahydrofolate + L-homocysteine -> a tetrahydrofolate + L-methionine  (unknownCompartment1)

157. methionine S-methyltransferase (EC-2.1.1.12)
   S-adenosyl-L-methionine + L-methionine -> S-adenosyl-L-homocysteine + S-methyl-L-methionine  (unknownCompartment1)
   Genes: COBRAProtein1007

158. S-adenosyl-L-homocysteine transfer reaction
   S-adenosyl-L-homocysteine (adenosyl_homo_cys_c[c][L]) <-> S-adenosyl-L-homocysteine (adenosyl_homo_cys_er[er][L])  (unknownCompartment1)

159. S-adenosylhomocysteine hydrolase (EC-3.3.1.1)
   H2O + S-adenosyl-L-homocysteine -> adenosine + L-homocysteine  (unknownCompartment1)
   Genes: COBRAProtein289 or COBRAProtein3020

160. homocysteine S-methyltransferase (EC-2.1.1.10)
   S-methyl-L-methionine + L-homocysteine -> H + 2 L-methionine  (unknownCompartment1)
   Genes: COBRAProtein453 or COBRAProtein1180 or COBRAProtein1756 or COBRAProtein2017

161. methionine adenosyltransferase (EC-2.5.1.6)
   H2O + ATP + L-methionine -> phosphate + diphosphate + S-adenosyl-L-methionine  (unknownCompartment1)
   Genes: COBRAProtein2082 or COBRAProtein2641 or COBRAProtein1014 or COBRAProtein569 or COBRAProtein1698 or COBRAProtein2669 or COBRAProtein2444 or COBRAProtein1335 or COBRAProtein571

162. caffeoyl-CoA 3-O-methyltransferase (EC-2.1.1.104)
   trans-caffeoyl-CoA + S-adenosyl-L-methionine -> H + S-adenosyl-L-homocysteine + feruloyl-CoA  (unknownCompartment1)
   Genes: COBRAProtein1741 or COBRAProtein279 or COBRAProtein3174 or COBRAProtein561 or COBRAProtein2036 or COBRAProtein1890 or COBRAProtein1740

163. cinnamoyl-CoA reductase (EC-1.2.1.44)
   NADPH + H + feruloyl-CoA -> NADP + CoA + coniferaldehyde  (unknownCompartment1)
   Genes: COBRAProtein44 or COBRAProtein40 or COBRAProtein423 or COBRAProtein420 or COBRAProtein422 or COBRAProtein1216 or COBRAProtein45

164. coniferaldehyde:NAD(P) oxidoreductase (EC-1.2.1.68)
   H2O + NAD + coniferaldehyde -> 2 H + ferulate + NADH  (unknownCompartment1)
   Genes: COBRAProtein3181 or COBRAProtein3180

165. feruloyl-CoA synthetase (EC-6.2.1.34)
   CoA + ATP + ferulate -> diphosphate + AMP + feruloyl-CoA  (unknownCompartment1)
   Genes: COBRAProtein1377 or COBRAProtein3286 or COBRAProtein3195 or COBRAProtein1378 or COBRAProtein803 or COBRAProtein31

166. feruloyl-CoA transfer reaction
   feruloyl-CoA (feruloyl_coa_c[c][L]) <-> feruloyl-CoA (feruloyl_coa_x[x][L])  (unknownCompartment1)

167. feruloyl-CoA transfer reaction
   feruloyl-CoA (feruloyl_coa_c[c][L]) <-> feruloyl-CoA (feruloyl_coa_er[er][L])  (unknownCompartment1)

168. Quinate O-hydroxycinnamoyltransferase (EC-2.3.1.99)
   L-quinate + feruloyl-CoA <-> CoA + O-feruloylquinate  (unknownCompartment1)
   Genes: COBRAProtein3204 or COBRAProtein3206 or COBRAProtein2955 or COBRAProtein2865 or COBRAProtein2121 or COBRAProtein3207

169. O-feruloylquinate transfer reaction
   O-feruloylquinate (cpd_416_c[c][L]) <-> O-feruloylquinate (cpd_416_m[m][L])  (unknownCompartment1)

170. Quinate O-hydroxycinnamoyltransferase (EC-2.3.1.99)
   L-quinate + feruloyl-CoA <-> CoA + O-feruloylquinate  (unknownCompartment1)
   Genes: COBRAProtein3204 or COBRAProtein3206 or COBRAProtein2955 or COBRAProtein2865 or COBRAProtein2121 or COBRAProtein3207

171. coniferaldehyde transfer reaction
   coniferaldehyde (coniferyl_aldehyde_c[c][L]) <-> coniferaldehyde (coniferyl_aldehyde_x[x][L])  (unknownCompartment1)

172. coniferaldehyde:NAD(P) oxidoreductase (EC-1.2.1.68)
   H2O + NAD + coniferaldehyde -> 2 H + NADH + ferulate  (unknownCompartment1)
   Genes: COBRAProtein3181 or COBRAProtein3180

173. feruloyl-CoA synthetase (EC-6.2.1.34)
   CoA + ATP + ferulate -> AMP + diphosphate + feruloyl-CoA  (unknownCompartment1)
   Genes: COBRAProtein1377 or COBRAProtein3286 or COBRAProtein3195 or COBRAProtein1378 or COBRAProtein803 or COBRAProtein31

174. S-adenosyl-L-methionine transfer reaction
   S-adenosyl-L-methionine (s_adenosylmethionine_c[c][L]) <-> S-adenosyl-L-methionine (s_adenosylmethionine_er[er][L])  (unknownCompartment1)

175. caffeoyl-CoA 3-O-methyltransferase (EC-2.1.1.104)
   S-adenosyl-L-methionine + trans-caffeoyl-CoA -> H + S-adenosyl-L-homocysteine + feruloyl-CoA  (unknownCompartment1)
   Genes: COBRAProtein1741 or COBRAProtein279 or COBRAProtein3174 or COBRAProtein561 or COBRAProtein2036 or COBRAProtein1890 or COBRAProtein1740

176. S-adenosyl-L-methionine:Mg-protoporphyrin IX methyltransferase (EC-2.1.1.11)
   S-adenosyl-L-methionine + Mg-protoporphyrin -> S-adenosyl-L-homocysteine + magnesium-protoporphyrin IX 13-monomethyl ester  (unknownCompartment1)
   Genes: COBRAProtein2416 or COBRAProtein2834

177. magnesium-protoporphyrin IX 13-monomethyl ester transfer reaction
   magnesium-protoporphyrin IX 13-monomethyl ester (mg_protoporphyrin_monomethyl_ester_c[c][L]) <-> magnesium-protoporphyrin IX 13-monomethyl ester (mg_protoporphyrin_monomethyl_ester_m[m][L])  (unknownCompartment1)

178. magnesium-protoporphyrin-IX 13-monomethyl ester,NADPH:oxygen monooxygenase monooxygenase
   H + NADPH + oxygen + magnesium-protoporphyrin IX 13-monomethyl ester -> H2O + NADP + 131-hydroxy-magnesium-protoporphyrin IX 13-monomethyl ester  (unknownCompartment1)
   Genes: COBRAProtein1242 or COBRAProtein2580 or COBRAProtein2885

179. 131-hydroxy-magnesium-protoporphyrin IX 13-monomethyl ester 13-dehydrogenase 13-dehydrogenase
   H + NADPH + oxygen + 131-hydroxy-magnesium-protoporphyrin IX 13-monomethyl ester -> 2 H2O + NADP + 131-oxo-magnesium-protoporphyrin IX 13-monomethyl ester  (unknownCompartment1)
   Genes: COBRAProtein2885 or COBRAProtein1242 or COBRAProtein2580

180. 131-oxo-magnesium-protoporphyrin IX 13-monomethyl ester dehydrogenase dehydrogenase
   NADPH + oxygen + 131-oxo-magnesium-protoporphyrin IX 13-monomethyl ester -> 2 H2O + NADP + 3,8-divinyl protochlorophyllide a  (unknownCompartment1)
   Genes: COBRAProtein2885 or COBRAProtein1242 or COBRAProtein2580

181. 3,8-divinyl protochlorophyllide a transfer reaction
   3,8-divinyl protochlorophyllide a (divinyl_protochlorophyllide_a_c[c][L]) <-> 3,8-divinyl protochlorophyllide a (divinyl_protochlorophyllide_a_m[m][L])  (unknownCompartment1)

182. magnesium-protoporphyrin IX monomethyl ester oxidative cyclase (EC-1.14.13.81)
   2 H + 3 NADPH + 3 oxygen + magnesium-protoporphyrin IX 13-monomethyl ester -> 5 H2O + 3 NADP + 3,8-divinyl protochlorophyllide a  (unknownCompartment1)
   Genes: COBRAProtein2885 or COBRAProtein1242 or COBRAProtein2580

183. magnesium-protoporphyrin-IX 13-monomethyl ester,NADPH:oxygen monooxygenase monooxygenase
   NADPH + oxygen + H + magnesium-protoporphyrin IX 13-monomethyl ester -> NADP + H2O + 131-hydroxy-magnesium-protoporphyrin IX 13-monomethyl ester  (unknownCompartment1)
   Genes: COBRAProtein1242 or COBRAProtein2580 or COBRAProtein2885

184. 131-hydroxy-magnesium-protoporphyrin IX 13-monomethyl ester 13-dehydrogenase 13-dehydrogenase
   NADPH + oxygen + H + 131-hydroxy-magnesium-protoporphyrin IX 13-monomethyl ester -> NADP + 2 H2O + 131-oxo-magnesium-protoporphyrin IX 13-monomethyl ester  (unknownCompartment1)
   Genes: COBRAProtein2885 or COBRAProtein1242 or COBRAProtein2580

185. 131-oxo-magnesium-protoporphyrin IX 13-monomethyl ester dehydrogenase dehydrogenase
   NADPH + oxygen + 131-oxo-magnesium-protoporphyrin IX 13-monomethyl ester -> NADP + 2 H2O + 3,8-divinyl protochlorophyllide a  (unknownCompartment1)
   Genes: COBRAProtein2885 or COBRAProtein1242 or COBRAProtein2580

186. magnesium-protoporphyrin IX monomethyl ester oxidative cyclase (EC-1.14.13.81)
   3 NADPH + 3 oxygen + 2 H + magnesium-protoporphyrin IX 13-monomethyl ester -> 3 NADP + 5 H2O + 3,8-divinyl protochlorophyllide a  (unknownCompartment1)
   Genes: COBRAProtein2885 or COBRAProtein1242 or COBRAProtein2580

187. methylenetetrahydrofolate dehydrogenase (EC-1.5.1.5)
   NADP + a 5,10-methylene-tetrahydrofolate <-> NADPH + a 5,10-methenyltetrahydrofolate  (unknownCompartment1)
   Genes: COBRAProtein544 or COBRAProtein1320 or COBRAProtein2243 or COBRAProtein2245 or COBRAProtein2645

188. -
   H2O + a 5,10-methenyltetrahydrofolate -> H + an (6S)-N5-formyl-tetrahydrofolate  (unknownCompartment1)

189. 5-formyltetrahydrofolate cyclo-ligase (EC-6.3.3.2)
   ATP + an (6S)-N5-formyl-tetrahydrofolate -> ADP + phosphate + a 5,10-methenyltetrahydrofolate  (unknownCompartment1)
   Genes: COBRAProtein2567 or COBRAProtein2566 or COBRAProtein3322 or COBRAProtein2387

190. glutamate-pyruvate aminotransferase (EC-2.6.1.2)
   L-glutamate + pyruvate -> 2-oxoglutarate + L-alanine  (unknownCompartment1)
   Genes: COBRAProtein158 or COBRAProtein696 or COBRAProtein1991 or COBRAProtein1774 or COBRAProtein1775 or COBRAProtein1989

191. Ornithine--oxo-glutarate aminotransferase (EC-2.6.1.13)
   2-oxoglutarate + L-ornithine <-> L-glutamate + L-glutamate-5-semialdehyde  (unknownCompartment1)
   Genes: COBRAProtein2233

192. glutamine synthetase (EC-6.3.1.2)
   ATP + L-glutamate + ammonium -> H + ADP + phosphate + L-glutamine  (unknownCompartment1)
   Genes: COBRAProtein1329 or COBRAProtein1522 or COBRAProtein2367 or COBRAProtein3076 or COBRAProtein2113 or COBRAProtein1787 or COBRAProtein1977 or COBRAProtein885 or COBRAProtein3092 or COBRAProtein3081 or COBRAProtein3077 or COBRAProtein1100 or COBRAProtein3183 or COBRAProtein2776

193. CTP synthase (EC-6.3.4.2)
   H2O + ATP + L-glutamine + UTP -> 2 H + ADP + phosphate + L-glutamate + CTP  (unknownCompartment1)
   Genes: COBRAProtein2105 or COBRAProtein71 or COBRAProtein773 or COBRAProtein2106 or COBRAProtein2674 or COBRAProtein1678

194. CTP transfer reaction
   CTP (ctp_c[c][L]) <-> CTP (ctp_er[er][L])  (unknownCompartment1)

195. CDP kinase (EC-2.7.4.6)
   ATP + CDP <-> ADP + CTP  (unknownCompartment1)
   Genes: COBRAProtein2853 or COBRAProtein85 or COBRAProtein84 or COBRAProtein2619 or COBRAProtein690 or COBRAProtein759 or COBRAProtein526

196. CDP kinase (EC-2.7.4.6)
   ATP + CDP <-> ADP + CTP  (unknownCompartment1)
   Genes: COBRAProtein2853 or COBRAProtein85 or COBRAProtein84 or COBRAProtein2619 or COBRAProtein690 or COBRAProtein759 or COBRAProtein526

197. choline-phosphate cytidylyltransferase (EC-2.7.7.15)
   H + phosphocholine + CTP -> diphosphate + CDP-choline  (unknownCompartment1)
   Genes: COBRAProtein154 or COBRAProtein699 or COBRAProtein1229 or COBRAProtein2879

198. CDP-choline transfer reaction
   CDP-choline (cdp_choline_c[c][L]) <-> CDP-choline (cdp_choline_x[x][L])  (unknownCompartment1)

199. Mn(2)-dependent ADP-ribose/CDP-alcohol diphosphatase (EC-3.6.1.53)
   H2O + CDP-choline -> 2 H + phosphocholine + CMP  (unknownCompartment1)
   Genes: COBRAProtein2399 or COBRAProtein2815 or COBRAProtein2816 or COBRAProtein2872 or COBRAProtein2717 or COBRAProtein1078 or COBRAProtein125 or COBRAProtein727 or COBRAProtein1228 or COBRAProtein332

200. phosphocholine transfer reaction
   phosphocholine (phosphoryl_choline_c[c][L]) <-> phosphocholine (phosphoryl_choline_x[x][L])  (unknownCompartment1)

201. Mn(2)-dependent ADP-ribose/CDP-alcohol diphosphatase (EC-3.6.1.53)
   H2O + CDP-choline -> 2 H + phosphocholine + CMP  (unknownCompartment1)
   Genes: COBRAProtein2399 or COBRAProtein2815 or COBRAProtein2816 or COBRAProtein2872 or COBRAProtein2717 or COBRAProtein1078 or COBRAProtein125 or COBRAProtein727 or COBRAProtein1228 or COBRAProtein332

202. phosphocholine transfer reaction
   phosphocholine (phosphoryl_choline_c[c][L]) <-> phosphocholine (phosphoryl_choline_g[g][L])  (unknownCompartment1)

203. choline-phosphate cytidylyltransferase (EC-2.7.7.15)
   H + CTP + phosphocholine -> diphosphate + CDP-choline  (unknownCompartment1)
   Genes: COBRAProtein154 or COBRAProtein699 or COBRAProtein1229 or COBRAProtein2879

204. 1,2-diacyl-sn-glycerol cholinephosphotransferase (EC-2.7.8.2)
   H + a 1,2-diacyl-sn-glycerol + CDP-choline <-> a phosphatidylcholine + CMP  (unknownCompartment1)
   Genes: COBRAProtein1708 or COBRAProtein2064

205. a phosphatidylcholine transfer reaction
   a phosphatidylcholine (phosphatidylcholine_c[c][L]) <-> a phosphatidylcholine (phosphatidylcholine_g[g][L])  (unknownCompartment1)

206. CDP-choline transfer reaction
   CDP-choline (cdp_choline_c[c][L]) <-> CDP-choline (cdp_choline_g[g][L])  (unknownCompartment1)

207. Phosphatidate cytidylyltransferase (EC-2.7.7.41)
   H + CTP + dioleoyl phosphatidate <-> diphosphate + CDP-1-18:1(9Z)-2-18:1(9Z)-glycerol  (unknownCompartment1)
   Genes: COBRAProtein831 or COBRAProtein2625 or COBRAProtein72

208. -
   CDP-1-18:1(9Z)-2-18:1(9Z)-glycerol (cpdqt_516_c[c][L]) -> CDP-1-18:1(9Z)-2-18:1(9Z)-glycerol (cpdqt_516_p[p][L])  (unknownCompartment1)

209. CDP-diacylglycerol--glycerol-3-phosphate 1-phosphatidyltransferase (EC-2.7.8.5)
   sn-glycerol 3-phosphate + CDP-1-18:1(9Z)-2-18:1(9Z)-glycerol <-> H + CMP + phosphatidylglycerophosphate (dioctadec-9-enoyl(Z))  (unknownCompartment1)

210. phosphatidylglycerophosphate (dioctadec-9-enoyl(Z)) transfer reaction
   phosphatidylglycerophosphate (dioctadec-9-enoyl(Z)) (cpdqt_521_c[c][L]) <-> phosphatidylglycerophosphate (dioctadec-9-enoyl(Z)) (cpdqt_521_p[p][L])  (unknownCompartment1)

211. Phosphatidate cytidylyltransferase (EC-2.7.7.41)
   H + CTP + dioleoyl phosphatidate <-> diphosphate + CDP-1-18:1(9Z)-2-18:1(9Z)-glycerol  (unknownCompartment1)
   Genes: COBRAProtein831 or COBRAProtein2625 or COBRAProtein72

212. CTP transfer reaction
   CTP (ctp_c[c][L]) <-> CTP (ctp_x[x][L])  (unknownCompartment1)

213. CTP:phosphatidate cytidyltransferase (EC-2.7.7.41)
   H + CTP + a 1,2-diacyl-sn-glycerol 3-phosphate -> diphosphate + a CDP-diacylglycerol  (unknownCompartment1)
   Genes: COBRAProtein831 or COBRAProtein2625 or COBRAProtein72

214. phosphatidylinositol synthase (EC-2.7.8.11)
   myo-inositol + a CDP-diacylglycerol -> 3 H + CMP + a 1-phosphatidyl-1D-myo-inositol  (unknownCompartment1)
   Genes: COBRAProtein1925 or COBRAProtein973 or COBRAProtein758 or COBRAProtein86

215. a 1-phosphatidyl-1D-myo-inositol transfer reaction
   a 1-phosphatidyl-1D-myo-inositol (l_1_phosphatidyl_inositols_c[c][L]) <-> a 1-phosphatidyl-1D-myo-inositol (l_1_phosphatidyl_inositols_x[x][L])  (unknownCompartment1)

216. CTP transfer reaction
   CTP (ctp_c[c][L]) <-> CTP (ctp_p[p][L])  (unknownCompartment1)

217. phosphatidate cytidylyltransferase
   H + CTP + 1-oleoyl-2-palmitoylglycerol-3-phosphate -> diphosphate + CDP-1-oleoyl-2-plamitoyl glycerol  (unknownCompartment1)
   Genes: COBRAProtein831 or COBRAProtein2625 or COBRAProtein72

218. CDP-diacylglycerolglycerol-3-phosphate 1-phosphatidyltransferase
   CDP-1-oleoyl-2-plamitoyl glycerol + sn-glycerol 3-phosphate -> H + CMP + 1-Palmitoyl-2-oleoyl-sn-glycero-3-phosphoglycerol  (unknownCompartment1)
   Genes: COBRAProtein1646 or COBRAProtein2140

219. CDP-diacylglycerolglycerol-3-phosphate 1-phosphatidyltransferase
   H2O + 1-Palmitoyl-2-oleoyl-sn-glycero-3-phosphoglycerol -> phosphate + 1-oleoyl-2-palmitoyl-phosphatidylglycerol  (unknownCompartment1)
   Genes: COBRAProtein1171 or COBRAProtein461

220. acyl-lipid (n3)-(Z)-desaturase (ferredoxin)
   oxygen + 2 a reduced ferredoxin iron-sulfur cluster + 1-oleoyl-2-palmitoyl-phosphatidylglycerol -> 2 H2O + 2 H + 2 an oxidized ferredoxin iron-sulfur cluster + 1-linoleoyl-2-palmitoyl-phosphatidylglycerol  (unknownCompartment1)
   Genes: COBRAProtein3208 or COBRAProtein1395

221. 1-18:2-2-16:0-phosphatidylglycerol desaturase (EC-1.14.19.35)
   oxygen + 2 a reduced ferredoxin iron-sulfur cluster + 1-linoleoyl-2-palmitoyl-phosphatidylglycerol -> 2 H2O + 2 H + 2 an oxidized ferredoxin iron-sulfur cluster + 1-alpha-linolenoyl-2-palmitoyl-phosphatidylglycerol  (unknownCompartment1)
   Genes: COBRAProtein1668 or COBRAProtein224 or COBRAProtein2118

222. glutamate dehydrogenase (ferredoxin) (ferredoxin)
   H2O + 2 H + L-glutamate + 2 an oxidized ferredoxin iron-sulfur cluster -> 2-oxoglutarate + ammonium + 2 a reduced ferredoxin iron-sulfur cluster  (unknownCompartment1)
   Genes: COBRAProtein1249 or COBRAProtein2892

223. NADP-dependent isocitrate dehydrogenase dehydrogenase
   H + oxalosuccinate <-> 2-oxoglutarate + CO2  (unknownCompartment1)
   Genes: COBRAProtein873 or COBRAProtein311 or COBRAProtein2104 or COBRAProtein3436 or COBRAProtein1679 or COBRAProtein3380 or COBRAProtein3097

224. isoleucine transaminase (EC-2.6.1.42)
   2-oxoglutarate + L-isoleucine <-> L-glutamate + (S)-3-methyl-2-oxopentanoate  (unknownCompartment1)
   Genes: COBRAProtein1478 or COBRAProtein1038 or COBRAProtein1871 or COBRAProtein506 or COBRAProtein507 or COBRAProtein1872

225. 3-methyl-2-oxobutanoate dehydrogenase (S)-2-methylbutanoyl-transferring) (EC-1.2.4.4)
   H + an apo BCAA dehydrogenase E2 protein N6-lipoyl-L-lysine + (S)-3-methyl-2-oxopentanoate -> CO2 + an apo BCAA dehydrogenase E2 protein N6-S-2-methylbutanoyldihydrolipoyl-L-lysine  (unknownCompartment1)
   Genes: COBRAProtein3364 or COBRAProtein1964 or COBRAProtein1161 or COBRAProtein1802 or COBRAProtein1067 or COBRAProtein1699 or COBRAProtein1801

226. dihydrolipoyllysine-residue (2-methylbutanoyl)transferase (EC-2.3.1.168)
   CoA + an apo BCAA dehydrogenase E2 protein N6-S-2-methylbutanoyldihydrolipoyl-L-lysine -> an apo BCAA dehydrogenase E2 protein N6-dihydrolipoyl-L-lysine + 2-methylbutanoyl-CoA  (unknownCompartment1)
   Genes: COBRAProtein3364 or COBRAProtein1964 or COBRAProtein1161 or COBRAProtein1802 or COBRAProtein1067 or COBRAProtein1699 or COBRAProtein1801

227. dihydrolipoamide dehydrogenase (EC-1.8.1.4)
   NAD + an apo BCAA dehydrogenase E2 protein N6-dihydrolipoyl-L-lysine <-> NADH + H + an apo BCAA dehydrogenase E2 protein N6-lipoyl-L-lysine  (unknownCompartment1)
   Genes: COBRAProtein3364 or COBRAProtein1964 or COBRAProtein1161 or COBRAProtein2080 or COBRAProtein2072 or COBRAProtein1802 or COBRAProtein1067 or COBRAProtein1699 or COBRAProtein1705 or COBRAProtein1801

228. 3-methyl-2-oxobutanoate dehydrogenase (EC-1.2.4.4)
   H + 3-methyl-2-oxobutanoate + an apo BCAA dehydrogenase E2 protein N6-lipoyl-L-lysine -> CO2 + an apo BCAA dehydrogenase E2 protein N6-S-2-methylpropanoyldihydrolipoyl-L-lysine  (unknownCompartment1)
   Genes: COBRAProtein474 or COBRAProtein1964 or COBRAProtein1161 or COBRAProtein1802 or COBRAProtein1067 or COBRAProtein3364 or COBRAProtein1699 or COBRAProtein826 or COBRAProtein1801

229. dihydrolipoyllysine-residue (2-methylpropanoyl)transferase (EC-2.3.1.168)
   an apo BCAA dehydrogenase E2 protein N6-dihydrolipoyl-L-lysine + isobutanoyl-CoA <-> CoA + an apo BCAA dehydrogenase E2 protein N6-S-2-methylpropanoyldihydrolipoyl-L-lysine  (unknownCompartment1)
   Genes: COBRAProtein3364 or COBRAProtein1964 or COBRAProtein1161 or COBRAProtein1801 or COBRAProtein1802 or COBRAProtein1067 or COBRAProtein1699

230. (S)-3-methyl-2-oxopentanoate dehydrogenase (acylating) (EC-1.2.1)
   CoA + NAD + (S)-3-methyl-2-oxopentanoate -> CO2 + NADH + 2-methylbutanoyl-CoA  (unknownCompartment1)
   Genes: COBRAProtein3364 or COBRAProtein1964 or COBRAProtein1802 or COBRAProtein1161 or COBRAProtein1067 or COBRAProtein1699 or COBRAProtein1801 Closed in the default model.

231. glycine transaminase (EC-2.6.1.4)
   L-glutamate + glyoxylate -> 2-oxoglutarate + glycine  (unknownCompartment1)
   Genes: COBRAProtein1991 or COBRAProtein225 or COBRAProtein1835 or COBRAProtein1774

232. aspartate transaminase (EC-2.6.1.1)
   2-oxoglutarate + L-aspartate <-> L-glutamate + oxaloacetate  (unknownCompartment1)
   Genes: COBRAProtein3120 or COBRAProtein1316 or COBRAProtein1084 or COBRAProtein1460 or COBRAProtein1445 or COBRAProtein1547 or COBRAProtein3184 or COBRAProtein2979 or COBRAProtein2857 or COBRAProtein2698 or COBRAProtein1446 or COBRAProtein3396

233. glutamine synthetase (EC-6.3.1.2)
   ammonium + ATP + L-glutamate -> H + ADP + phosphate + L-glutamine  (unknownCompartment1)
   Genes: COBRAProtein1329 or COBRAProtein1522 or COBRAProtein2367 or COBRAProtein3076 or COBRAProtein2113 or COBRAProtein1787 or COBRAProtein1977 or COBRAProtein885 or COBRAProtein3092 or COBRAProtein3081 or COBRAProtein3077 or COBRAProtein1100 or COBRAProtein3183 or COBRAProtein2776

234. CTP synthase (EC-6.3.4.2)
   H2O + ATP + L-glutamine + UTP -> 2 H + ADP + L-glutamate + phosphate + CTP  (unknownCompartment1)
   Genes: COBRAProtein2105 or COBRAProtein71 or COBRAProtein773 or COBRAProtein2106 or COBRAProtein2674 or COBRAProtein1678

235. CTP phosphatase (EC-3.6.1.15)
   H2O + CTP -> H + phosphate + CDP  (unknownCompartment1)
   Genes: COBRAProtein984 or COBRAProtein2095 or COBRAProtein2487 or COBRAProtein1012 or COBRAProtein3453 or COBRAProtein3261 or COBRAProtein2811 or COBRAProtein1687 or COBRAProtein1944 or COBRAProtein3263 or COBRAProtein2488 or COBRAProtein3262 or COBRAProtein1109

236. ribonucleoside-diphosphate reductase
   a reduced thioredoxin + CDP -> an oxidized thioredoxin + H2O + dCDP  (unknownCompartment1)

237. dCDP kinase (EC-2.7.4.6)
   ATP + dCDP -> ADP + dCTP  (unknownCompartment1)
   Genes: COBRAProtein2853 or COBRAProtein85 or COBRAProtein2619 or COBRAProtein690 or COBRAProtein84 or COBRAProtein759 or COBRAProtein526

238. dCTP deaminase
   H2O + H + dCTP -> ammonium + dUTP  (unknownCompartment1)

239. deoxyuridine triphosphatase (EC-3.6.1.23,EC-3.6.1.9)
   H2O + dUTP -> H + diphosphate + dUMP  (unknownCompartment1)
   Genes: COBRAProtein638 or COBRAProtein2732 or COBRAProtein3169 or COBRAProtein2731 or COBRAProtein1362 or COBRAProtein55 or COBRAProtein2733 or COBRAProtein788 or COBRAProtein2734

240. dCMP deaminase (EC-3.5.4.12)
   H2O + H + dCMP <-> ammonium + dUMP  (unknownCompartment1)
   Genes: COBRAProtein2411 or COBRAProtein2829

241. nucleoside diphosphate phosphatase
   H2O + dCDP <-> H + phosphate + dCMP  (unknownCompartment1)
   Genes: COBRAProtein2095 or COBRAProtein2487 or COBRAProtein1012 or COBRAProtein3453 or COBRAProtein2811 or COBRAProtein1687 or COBRAProtein1944 or COBRAProtein3263 or COBRAProtein2488 or COBRAProtein3262 or COBRAProtein3261

242. thioredoxin reductase (EC-1.8.1.9)
   an oxidized thioredoxin + H + NADPH -> a reduced thioredoxin + NADP  (unknownCompartment1)
   Genes: COBRAProtein2275 or COBRAProtein1635 or COBRAProtein310 or COBRAProtein1491 or COBRAProtein2810 or COBRAProtein595 or COBRAProtein290 or COBRAProtein2685 or COBRAProtein594 or COBRAProtein598 or COBRAProtein60 or COBRAProtein1798 or COBRAProtein855 or COBRAProtein395 or COBRAProtein2689 or COBRAProtein2397 or COBRAProtein2222 or COBRAProtein592 or COBRAProtein2687 or COBRAProtein2996 or COBRAProtein3223 or COBRAProtein1974 or COBRAProtein3151 or COBRAProtein2695 or COBRAProtein782 or COBRAProtein1584 or COBRAProtein1796 or COBRAProtein1264 or COBRAProtein596 or COBRAProtein2684 or COBRAProtein2686 or COBRAProtein1797 or COBRAProtein2154 or COBRAProtein630 or COBRAProtein2688 or COBRAProtein597 or COBRAProtein593

243. ribonucleoside-diphosphate reductase
   UDP + a reduced thioredoxin -> dUDP + an oxidized thioredoxin + H2O  (unknownCompartment1)
   Genes: COBRAProtein1789 or COBRAProtein291 or COBRAProtein1093 or COBRAProtein467 or COBRAProtein1531 or COBRAProtein1979 or COBRAProtein3021 or COBRAProtein1167

244. dUDP kinase (EC-2.7.4.6)
   dUDP + ATP -> ADP + dUTP  (unknownCompartment1)
   Genes: COBRAProtein2853 or COBRAProtein85 or COBRAProtein84 or COBRAProtein2619 or COBRAProtein690 or COBRAProtein759 or COBRAProtein2403 or COBRAProtein526

245. ADP reductase (EC-1.17.4.1)
   a reduced thioredoxin + ADP -> an oxidized thioredoxin + H2O + dADP  (unknownCompartment1)
   Genes: COBRAProtein1789 or COBRAProtein291 or COBRAProtein1093 or COBRAProtein467 or COBRAProtein1531 or COBRAProtein1979 or COBRAProtein3021 or COBRAProtein1167

246. dADP kinase (EC-2.7.4.6)
   ATP + dADP -> ADP + dATP  (unknownCompartment1)
   Genes: COBRAProtein2853 or COBRAProtein85 or COBRAProtein84 or COBRAProtein2619 or COBRAProtein690 or COBRAProtein759 or COBRAProtein2403 or COBRAProtein526

247. dATP transfer reaction
   dATP (datp_c[c][L]) <-> dATP (datp_p[p][L])  (unknownCompartment1)

248. ribonucleoside-diphosphate reductase
   a reduced thioredoxin + GDP -> an oxidized thioredoxin + H2O + dGDP  (unknownCompartment1)
   Genes: COBRAProtein1789 or COBRAProtein291 or COBRAProtein1093 or COBRAProtein467 or COBRAProtein1531 or COBRAProtein1979 or COBRAProtein3021 or COBRAProtein1167

249. dGDP kinase (EC-2.7.4.6)
   ATP + dGDP -> ADP + dGTP  (unknownCompartment1)
   Genes: COBRAProtein2853 or COBRAProtein85 or COBRAProtein84 or COBRAProtein2619 or COBRAProtein690 or COBRAProtein759 or COBRAProtein2403 or COBRAProtein526

250. dGTP transfer reaction
   dGTP (dgtp_c[c][L]) <-> dGTP (dgtp_p[p][L])  (unknownCompartment1)

251. CDP kinase (EC-2.7.4.6)
   ATP + CDP <-> ADP + CTP  (unknownCompartment1)
   Genes: COBRAProtein2853 or COBRAProtein85 or COBRAProtein84 or COBRAProtein2619 or COBRAProtein690 or COBRAProtein759 or COBRAProtein526

252. apyrase
   2 H2O + CTP -> 2 H + 2 phosphate + CMP  (unknownCompartment1)
   Genes: COBRAProtein2095 or COBRAProtein2487 or COBRAProtein1012 or COBRAProtein3453 or COBRAProtein2811 or COBRAProtein1687 or COBRAProtein1944 or COBRAProtein3263 or COBRAProtein2488 or COBRAProtein3262 or COBRAProtein3261

253. 4-diphosphocytidyl-2C-methyl-D-erythritol synthase (EC-2.7.7.60)
   H + CTP + 2-C-methyl-D-erythritol 4-phosphate -> diphosphate + 4-(cytidine 5-diphospho)-2-C-methyl-D-erythritol  (unknownCompartment1)
   Genes: COBRAProtein1008

254. 4-diphosphocytidyl-2-C-methylerythritol kinase (EC-2.7.1.148)
   ATP + 4-(cytidine 5-diphospho)-2-C-methyl-D-erythritol -> H + ADP + 2-phospho-4-(cytidine 5-diphospho)-2-C-methyl-D-erythritol  (unknownCompartment1)
   Genes: COBRAProtein1818 or COBRAProtein203

255. 2C-methyl-D-erythritol 2,4-cyclodiphosphate synthase (EC-4.6.1.12)
   2-phospho-4-(cytidine 5-diphospho)-2-C-methyl-D-erythritol -> CMP + 2-C-methyl-D-erythritol-2,4-cyclodiphosphate  (unknownCompartment1)
   Genes: COBRAProtein751 or COBRAProtein97

256. 4-hydroxy-3-methylbut-2-en-1-yl diphosphate synthase (EC-1.17.7.1)
   2 a reduced ferredoxin iron-sulfur cluster + 2-C-methyl-D-erythritol-2,4-cyclodiphosphate -> H2O + 3 H + 2 an oxidized ferredoxin iron-sulfur cluster + (E)-4-hydroxy-3-methylbut-2-en-1-yl diphosphate  (unknownCompartment1)
   Genes: COBRAProtein1812 or COBRAProtein997

257. (E)-4-hydroxy-3-methylbut-2-en-1-yl diphosphate transfer reaction
   (E)-4-hydroxy-3-methylbut-2-en-1-yl diphosphate (hydroxy_methyl_butenyl_dip_c[c][L]) <-> (E)-4-hydroxy-3-methylbut-2-en-1-yl diphosphate (hydroxy_methyl_butenyl_dip_p[p][L])  (unknownCompartment1)

258. 3-phosphoserine aminotransferase (EC-2.6.1.52)
   L-glutamate + 3-phosphooxypyruvate -> 2-oxoglutarate + 3-phospho-L-serine  (unknownCompartment1)

259. L,L-diaminopimelate aminotransferase (EC-2.6.1.83)
   2-oxoglutarate + L,L-diaminopimelate <-> H2O + H + L-glutamate + (S)-2,3,4,5-tetrahydrodipicolinate  (unknownCompartment1)
   Genes: COBRAProtein1118 or COBRAProtein1870 or COBRAProtein1487 or COBRAProtein488

260. phenylalanine transaminase (EC-2.6.1.57)
   L-glutamate + keto-phenylpyruvate -> 2-oxoglutarate + L-phenylalanine  (unknownCompartment1)
   Genes: COBRAProtein350 or COBRAProtein2991 or COBRAProtein1586 or COBRAProtein2993 or COBRAProtein2257 or COBRAProtein1585 or COBRAProtein2994 or COBRAProtein3413 or COBRAProtein3412 or COBRAProtein2995 or COBRAProtein2992

261. leucine transaminase (EC-2.6.1.6,EC-2.6.1.42)
   2-oxoglutarate + L-leucine <-> L-glutamate + 4-methyl-2-oxopentanoate  (unknownCompartment1)
   Genes: COBRAProtein507 or COBRAProtein1478 or COBRAProtein1871 or COBRAProtein1872 or COBRAProtein506

262. N-acetylornithine aminotransferase (EC-2.6.1.11)
   L-glutamate + N-acetyl-L-glutamate 5-semialdehyde -> 2-oxoglutarate + N-acetyl-L-ornithine  (unknownCompartment1)
   Genes: COBRAProtein1103 or COBRAProtein3012

263. valine transaminase (EC-2.6.1.42)
   2-oxoglutarate + L-valine <-> L-glutamate + 3-methyl-2-oxobutanoate  (unknownCompartment1)
   Genes: COBRAProtein1478 or COBRAProtein1038 or COBRAProtein1871 or COBRAProtein506 or COBRAProtein507 or COBRAProtein1872

264. 2-isopropylmalate synthase (EC-2.3.3.13)
   H2O + acetyl-CoA + 3-methyl-2-oxobutanoate -> CoA + H + (2S)-2-isopropylmalate  (unknownCompartment1)
   Genes: COBRAProtein1088

265. (2S)-2-isopropylmalate transfer reaction
   (2S)-2-isopropylmalate (3_carboxy_3_hydroxy_isocaproate_c[c][L]) <-> (2S)-2-isopropylmalate (3_carboxy_3_hydroxy_isocaproate_p[p][L])  (unknownCompartment1)

266. 3-isopropylmalate dehydratase
   H2O + 2-isopropylmaleate <-> (2S)-2-isopropylmalate  (unknownCompartment1)
   Genes: COBRAProtein728 or COBRAProtein1765 or COBRAProtein2004

267. glutamate dehydrogenase (EC-1.4.1.4)
   H2O + NADP + L-glutamate -> 2-oxoglutarate + H + ammonium + NADPH  (unknownCompartment1)
   Genes: COBRAProtein186 or COBRAProtein191 or COBRAProtein2839 or COBRAProtein2493 or COBRAProtein3270 or COBRAProtein2423 or COBRAProtein146

268. prephenate aminotransferase (EC-2.6.1.79)
   2-oxoglutarate + L-arogenate -> L-glutamate + prephenate  (unknownCompartment1)
   Genes: COBRAProtein1084 or COBRAProtein1547 or COBRAProtein3396 Closed in the default model.

269. glutamate-pyruvate aminotransferase (EC-2.6.1.2)
   L-glutamate + pyruvate -> 2-oxoglutarate + L-alanine  (unknownCompartment1)
   Genes: COBRAProtein158 or COBRAProtein696 or COBRAProtein1991 or COBRAProtein1774 or COBRAProtein1775 or COBRAProtein1989

270. serine--pyruvate aminotransferase (EC-2.6.1.44)
   L-alanine + glyoxylate -> pyruvate + glycine  (unknownCompartment1)
   Genes: COBRAProtein1835 or COBRAProtein2978 or COBRAProtein1087 or COBRAProtein225 or COBRAProtein1991 or COBRAProtein1532 or COBRAProtein1543 or COBRAProtein1315 or COBRAProtein1774

271. pyruvate carboxylase (EC-6.4.1.1)
   ATP + pyruvate + hydrogencarbonate -> H + ADP + oxaloacetate + phosphate  (unknownCompartment1)
   Genes: COBRAProtein2114 or COBRAProtein1671

272. Aspartate--prephenate aminotransferase (EC-2.6.1.78)
   oxaloacetate + L-arogenate <-> L-aspartate + prephenate  (unknownCompartment1)
   Genes: COBRAProtein1084 or COBRAProtein1547 or COBRAProtein3396

273. aspartate kinase (EC-2.7.2.4)
   ATP + L-aspartate -> ADP + L-aspartyl-4-phosphate  (unknownCompartment1)
   Genes: COBRAProtein3026 or COBRAProtein976 or COBRAProtein620 or COBRAProtein2700 or COBRAProtein3305 or COBRAProtein2525

274. aspartate semialdehyde dehydrogenase (EC-1.2.1.11)
   H + NADPH + L-aspartyl-4-phosphate -> NADP + phosphate + L-aspartate-semialdehyde  (unknownCompartment1)
   Genes: COBRAProtein2039 or COBRAProtein2038 or COBRAProtein356 or COBRAProtein1738

275. carboxynorspermidine dehydrogenase (EC-1.5.1.43)
   H2O + NADP + carboxynorspermidine <-> H + NADPH + L-aspartate-semialdehyde + propane-1,3-diamine  (unknownCompartment1)
   Genes: COBRAProtein1837

276. propane-1,3-diamine transfer reaction
   propane-1,3-diamine (cpd_313_c[c][L]) <-> propane-1,3-diamine (cpd_313_p[p][L])  (unknownCompartment1)

277. 4-hydroxy-tetrahydrodipicolinate synthase (EC-4.3.3.7)
   pyruvate + L-aspartate-semialdehyde -> H2O + H + (2S,4S)-4-hydroxy-2,3,4,5-tetrahydrodipicolinate  (unknownCompartment1)
   Genes: COBRAProtein534 or COBRAProtein2630